A KEGG organism pathway
Organism: Gluconobacter oxydans H24 (Prokaryotes > Bacteria > Alphaproteobacteria > Gluconobacter)
The steps and any description are KEGG's general ones. This genome's genes are matched to them by orthology.

Reaction sequence 1:
Step 1: ADP => dADP. dADP + Thioredoxin disulfide + H2O <=> Thioredoxin + ADP (R02017, EC 1.17.4.1). Catalysed by ribonucleoside-diphosphate reductase alpha chain: B932_1002, B932_3532; ribonucleoside-diphosphate reductase beta chain: B932_3530.
Step 2: dADP <=> dATP. ATP + dADP <=> ADP + dATP (R01137, EC 2.7.4.6). Catalysed by nucleoside-diphosphate kinase: B932_0051.
Step 3: New starting compound: GDP => dGDP. dGDP + Thioredoxin disulfide + H2O <=> GDP + Thioredoxin (R02019, EC 1.17.4.1). Catalysed by ribonucleoside-diphosphate reductase alpha chain: B932_1002, B932_3532; ribonucleoside-diphosphate reductase beta chain: B932_3530.
Step 4: dGDP <=> dGTP. ATP + dGDP <=> ADP + dGTP (R01857, EC 2.7.4.6). Catalysed by nucleoside-diphosphate kinase: B932_0051.
Step 5: New starting compound: CDP => dCDP. dCDP + Thioredoxin disulfide + H2O <=> Thioredoxin + CDP (R02024, EC 1.17.4.1). Catalysed by ribonucleoside-diphosphate reductase alpha chain: B932_1002, B932_3532; ribonucleoside-diphosphate reductase beta chain: B932_3530.
Step 6: dCDP <=> dCTP. ATP + dCDP <=> ADP + dCTP (R02326, EC 2.7.4.6). Catalysed by nucleoside-diphosphate kinase: B932_0051.
Step 7: New starting compound: UDP <=> dUDP. dUDP + Thioredoxin disulfide + H2O <=> Thioredoxin + UDP (R02018, EC 1.17.4.1). Catalysed by ribonucleoside-diphosphate reductase alpha chain: B932_1002, B932_3532; ribonucleoside-diphosphate reductase beta chain: B932_3530.
Step 8: dUDP <=> dUTP. ATP + dUDP <=> ADP + dUTP (R02331, EC 2.7.4.6). Catalysed by nucleoside-diphosphate kinase: B932_0051.

Reaction sequence 2:
Step 1: UDP <=> dUDP. Reaction R02018 (B932_1002, B932_3532, B932_3530), as in step 7 of reaction sequence 1.
Step 2: dUDP <=> dUTP. Reaction R02331 (B932_0051), as in step 8 of reaction sequence 1.
Step 3: dUTP => dUMP. dUTP + H2O <=> dUMP + Diphosphate (R02100, EC 3.6.1.23). Catalysed by dUTP diphosphatase: B932_2538.
Step 4: dUMP => dTMP. 5,10-Methylenetetrahydrofolate + dUMP + NADPH + H+ <=> Tetrahydrofolate + dTMP + NADP+ (R06613, EC 2.1.1.148). Catalysed by thymidylate synthase (FAD): B932_1676.
Step 5: dTMP => dTDP. ATP + dTMP <=> ADP + dTDP (R02094, EC 2.7.4.9). Catalysed by dTMP kinase: B932_2511.
Step 6: dTDP <=> dTTP. ATP + dTDP <=> ADP + dTTP (R02093, EC 2.7.4.6). Catalysed by nucleoside-diphosphate kinase: B932_0051.

Reaction sequence 3:
Step 1: IMP => Xanthosine 5'-phosphate. IMP + NAD+ + H2O <=> Xanthosine 5'-phosphate + NADH + H+ (R01130, EC 1.1.1.205). Catalysed by IMP dehydrogenase: B932_2736.
Step 2: Xanthosine 5'-phosphate => GMP. ATP + Xanthosine 5'-phosphate + Ammonia <=> AMP + Diphosphate + GMP (R01230, EC 6.3.5.2). Catalysed by GMP synthase (glutamine-hydrolysing): B932_0030. Alternatively: ATP + Xanthosine 5'-phosphate + L-Glutamine + H2O <=> AMP + Diphosphate + GMP + L-Glutamate (R01231, EC 6.3.5.2). Catalysed by GMP synthase (glutamine-hydrolysing): B932_0030.
Step 3: GMP <=> GDP. ATP + GMP <=> ADP + GDP (R00332, EC 2.7.4.8). Catalysed by guanylate kinase: B932_1168.
Step 4: GDP <=> GTP. ATP + GDP <=> ADP + GTP (R00330, EC 2.7.4.6). Catalysed by nucleoside-diphosphate kinase: B932_0051.

Reaction sequence 4:
Step 1: UMP <=> UDP. ATP + UMP <=> ADP + UDP (R00158, EC 2.7.4.22). Catalysed by uridylate kinase: B932_0259.
Step 2: UDP <=> UTP. ATP + UDP <=> ADP + UTP (R00156, EC 2.7.4.6). Catalysed by nucleoside-diphosphate kinase: B932_0051.
Step 3: UTP => CTP. ATP + UTP + Ammonia <=> ADP + Orthophosphate + CTP (R00571, EC 6.3.4.2). Catalysed by CTP synthase: B932_2718. Alternatively: ATP + UTP + L-Glutamine + H2O <=> ADP + Orthophosphate + CTP + L-Glutamate (R00573, EC 6.3.4.2). Catalysed by CTP synthase: B932_2718.
Step 4: CTP <=> CDP. ATP + CDP <=> ADP + CTP (R00570, EC 2.7.4.6). Catalysed by nucleoside-diphosphate kinase: B932_0051.

Reaction sequence 5:
Step 1: IMP => N6-(1,2-Dicarboxyethyl)-AMP. GTP + IMP + L-Aspartate <=> GDP + Orthophosphate + N6-(1,2-Dicarboxyethyl)-AMP (R01135, EC 6.3.4.4). Catalysed by adenylosuccinate synthase: B932_1705.
Step 2: N6-(1,2-Dicarboxyethyl)-AMP => AMP. N6-(1,2-Dicarboxyethyl)-AMP <=> Fumarate + AMP (R01083, EC 4.3.2.2). Catalysed by adenylosuccinate lyase: B932_2699.
Step 3: AMP <=> ADP. ATP + AMP <=> 2 ADP (R00127, EC 2.7.4.3). Catalysed by adenylate kinase: B932_2024.
Step 4: ADP <=> ATP. ATP + NDP <=> ADP + Nucleoside triphosphate (R00331, EC 2.7.4.6). Catalysed by nucleoside-diphosphate kinase: B932_0051.

Reaction sequence 6 (genes listed for only part of it):
Step 1: GMP => Guanosine. Reaction R01227. No gene is listed for this step.
Step 2: Guanosine <=> Guanine. Guanosine + Orthophosphate <=> Guanine + alpha-D-Ribose 1-phosphate (R02147, EC 2.4.2.1). Catalysed by purine-nucleoside/S-methyl-5'-thioadenosine phosphorylase / adenosine deaminase: B932_0976.
Step 3: Guanine => Xanthine. Guanine + H2O <=> Xanthine + Ammonia (R01676, EC 3.5.4.3). Catalysed by guanine deaminase: B932_1268, B932_2937.
Step 4: Xanthine => Urate. Xanthine + NAD+ + H2O <=> Urate + NADH + H+ (R02103, EC 1.17.1.4). Catalysed by xanthine dehydrogenase YagR molybdenum-binding subunit: B932_3013; xanthine dehydrogenase YagS FAD-binding subunit: B932_3014; xanthine dehydrogenase small subunit: B932_0747; xanthine dehydrogenase large subunit: B932_0746; xanthine dehydrogenase YagT iron-sulfur-binding subunit: B932_3015.

Further reactions:
- Adenosine => Inosine. Adenosine + H2O <=> Inosine + Ammonia (R01560, EC 3.5.4.4). Catalysed by adenosine deaminase: B932_1691; purine-nucleoside/S-methyl-5'-thioadenosine phosphorylase / adenosine deaminase: B932_0976.
- Inosine <=> Hypoxanthine. Inosine + Orthophosphate <=> Hypoxanthine + alpha-D-Ribose 1-phosphate (R01863, EC 2.4.2.1). Catalysed by purine-nucleoside/S-methyl-5'-thioadenosine phosphorylase / adenosine deaminase: B932_0976.
- Hypoxanthine => Xanthine. Hypoxanthine + NAD+ + H2O <=> Xanthine + NADH + H+ (R01768, EC 1.17.1.4). Catalysed by xanthine dehydrogenase YagR molybdenum-binding subunit: B932_3013; xanthine dehydrogenase YagS FAD-binding subunit: B932_3014; xanthine dehydrogenase small subunit: B932_0747; xanthine dehydrogenase large subunit: B932_0746; xanthine dehydrogenase YagT iron-sulfur-binding subunit: B932_3015.
- Adenine <=> AMP. AMP + Diphosphate <=> Adenine + 5-Phospho-alpha-D-ribose 1-diphosphate (R00190, EC 2.4.2.7). Catalysed by adenine phosphoribosyltransferase: B932_1344.
- Adenine => Hypoxanthine. Adenine + H2O <=> Hypoxanthine + Ammonia (R01244, EC 3.5.4.2). Catalysed by adenine deaminase: B932_0310, B932_0577, B932_2791; adenine deaminase: B932_0625, B932_1554.
- dGTP => Deoxyguanosine. dGTP + H2O <=> Deoxyguanosine + Triphosphate (R01856, EC 3.1.5.1). Catalysed by dGTPase: B932_0163.
- Guanine => GMP. GMP + Diphosphate <=> Guanine + 5-Phospho-alpha-D-ribose 1-diphosphate (R01229, EC 2.4.2.22). Catalysed by xanthine phosphoribosyltransferase: B932_2307.
- dGMP <=> dGDP. ATP + dGMP <=> ADP + dGDP (R02090, EC 2.7.4.8). Catalysed by guanylate kinase: B932_1168.
- Cytosine => Uracil. Cytosine + H2O <=> Uracil + Ammonia (R00974, EC 3.5.4.1). Catalysed by cytosine/creatinine deaminase: B932_2837.
- Uracil => UMP. UMP + Diphosphate <=> Uracil + 5-Phospho-alpha-D-ribose 1-diphosphate (R00966, EC 2.4.2.9). Catalysed by uracil phosphoribosyltransferase: B932_2060.
- CMP <=> CDP. ATP + CMP <=> ADP + CDP (R00512, EC 2.7.4.25). Catalysed by CMP/dCMP kinase: B932_0637.
- Cytidine => Uridine. Cytidine + H2O <=> Uridine + Ammonia (R01878, EC 3.5.4.5). Catalysed by cytidine deaminase: B932_0036.
- dUMP => dUDP. ATP + dUMP <=> ADP + dUDP (R02098, EC 2.7.4.9). Catalysed by dTMP kinase: B932_2511.
- Deoxyuridine => dUMP. ATP + Deoxyuridine <=> ADP + dUMP (R02099, EC 2.7.1.21). Catalysed by thymidine kinase: B932_2136.
- dCMP <=> dCDP. ATP + dCMP <=> ADP + dCDP (R01665, EC 2.7.4.25). Catalysed by CMP/dCMP kinase: B932_0637.
- Deoxycytidine => Deoxyuridine. Deoxycytidine + H2O <=> Deoxyuridine + Ammonia (R02485, EC 3.5.4.5). Catalysed by cytidine deaminase: B932_0036.
- dCTP => dUTP. dCTP + H2O <=> dUTP + Ammonia (R02325, EC 3.5.4.13). Catalysed by dCTP deaminase: B932_1325.
- Thymidine => dTMP. ATP + Thymidine <=> ADP + dTMP (R01567, EC 2.7.1.21). Catalysed by thymidine kinase: B932_2136.
- dTTP => dTMP. dTTP + H2O <=> dTMP + Diphosphate (R11323, EC 3.6.1.9, 3.6.1.-). Catalysed by nucleoside triphosphate diphosphatase: B932_1700; nucleoside triphosphate pyrophosphatase: B932_1108, B932_1159.
- Adenosine <=> Adenine. Adenosine + Orthophosphate <=> Adenine + alpha-D-Ribose 1-phosphate (R01561, EC 2.4.2.1). Catalysed by purine-nucleoside/S-methyl-5'-thioadenosine phosphorylase / adenosine deaminase: B932_0976.
- Xanthine => Xanthosine 5'-phosphate. Xanthosine 5'-phosphate + Diphosphate <=> Xanthine + 5-Phospho-alpha-D-ribose 1-diphosphate (R02142, EC 2.4.2.22). Catalysed by xanthine phosphoribosyltransferase: B932_2307.
- ATP => AMP. ATP + H2O <=> AMP + Diphosphate (R00087, EC 3.6.1.9). Catalysed by nucleoside triphosphate diphosphatase: B932_1700.
- GTP => GMP. GTP + H2O <=> GMP + Diphosphate (R00426, EC 3.6.1.9). Catalysed by nucleoside triphosphate diphosphatase: B932_1700.
- UTP => UMP. UTP + H2O <=> UMP + Diphosphate (R00662, EC 3.6.1.9, 3.6.1.-). Catalysed by nucleoside triphosphate diphosphatase: B932_1700; nucleoside triphosphate pyrophosphatase: B932_1108, B932_1159.
- CTP => CMP. CTP + H2O <=> CMP + Diphosphate (R00515, EC 3.6.1.9, 3.6.1.-). Catalysed by nucleoside triphosphate diphosphatase: B932_1700; nucleoside triphosphate pyrophosphatase: B932_1108, B932_1159.
- XTP => Xanthosine 5'-phosphate. XTP + H2O <=> Xanthosine 5'-phosphate + Diphosphate (R02720, EC 3.6.1.66). Catalysed by XTP/dITP diphosphohydrolase: B932_0845.
- dIDP <=> dITP. ATP + dIDP <=> ADP + dITP (R03530, EC 2.7.4.6). Catalysed by nucleoside-diphosphate kinase: B932_0051.
- dITP => 2'-Deoxyinosine 5'-phosphate. dITP + H2O <=> 2'-Deoxyinosine 5'-phosphate + Diphosphate (R03531, EC 3.6.1.66). Catalysed by XTP/dITP diphosphohydrolase: B932_0845.
- IDP <=> ITP. ATP + IDP <=> ADP + ITP (R00722, EC 2.7.4.6). Catalysed by nucleoside-diphosphate kinase: B932_0051.
- dAMP <=> dADP. ATP + dAMP <=> ADP + dADP (R01547, EC 2.7.4.3). Catalysed by adenylate kinase: B932_2024.
- Deoxyadenosine => Deoxyinosine. Deoxyadenosine + H2O <=> Deoxyinosine + Ammonia (R02556, EC 3.5.4.4). Catalysed by adenosine deaminase: B932_1691.

This pathway is Nucleotide metabolism - Gluconobacter oxydans H24.
KEGG pathway goh01232
Class: Pathway map

Modules complete in this genome:
- Adenine ribonucleotide biosynthesis, IMP => ADP,ATP (M00049)
- Guanine ribonucleotide biosynthesis, IMP => GDP,GTP (M00050)
- Pyrimidine ribonucleotide biosynthesis, UMP => UDP/UTP,CDP/CTP (M00052)
- Deoxyribonucleotide biosynthesis, ADP/GDP/CDP/UDP => dATP/dGTP/dCTP/dUTP (M00053)
- Pyrimidine deoxyribonucleotide biosynthesis, UDP => dTTP (M00938)
